Reactions with no subsystem in an organism or community that the file does not name
Subsystem of SRR9220611.asm1 (Gibbons-Lab/2021_microbiome_course_data), a genome-scale metabolic model of an organism or community that the file does not name. It holds 46 reactions and 48 genes.

1. Aryl alcohol dehydrogenase (AALDH)
   Nicotinamide adenine dinucleotide - reduced + Phenylacetaldehyde <=> Nicotinamide adenine dinucleotide + Phenylethyl alcohol  (cytosol)
   Genes: k141_17_16

2. Acyl-CoA dehydrogenase (decanoyl-CoA) (ACOAD4), EC 1.3.99.3
   Decanoyl-CoA (n-C10:0CoA) + Nicotinamide adenine dinucleotide => Trans-Dec-2-enoyl-CoA + H+ + Nicotinamide adenine dinucleotide - reduced  (cytosol)
   Genes: k141_76_6

3. Acyl-CoA dehydrogenase (dodecanoyl-CoA) (ACOAD5)
   Dodecanoyl-CoA (n-C12:0CoA) + Nicotinamide adenine dinucleotide => Trans-Dodec-2-enoyl-CoA + H+ + Nicotinamide adenine dinucleotide - reduced  (cytosol)
   Genes: k141_76_6

4. Aconitase I (ACONTa_1)
   Citrate <=> Cis-Aconitate + H2O  (cytosol)
   Genes: k141_79_290

5. Aconitase II (ACONTb_1)
   Cis-Aconitate + H2O <=> Isocitrate  (cytosol)
   Genes: k141_79_290

6. Phosphoadenylyl selenate reductase  thioredoxin (ADSELR)
   3'-Phosphoadenylylselenate + Reduced thioredoxin => 2 H+ + Adenosine 3',5'-bisphosphate + Selenite + Oxidized thioredoxin  (cytosol)
   Genes: k141_106_47 or k141_19_17 or k141_95_6

7. Phosphoribosylaminoimidazole carboxylase (AIRCra)
   5-amino-1-(5-phospho-D-ribosyl)imidazole + ATP + CO2 + H2O => 5-Carboxyamino-1-(5-phospho-D-ribosyl)imidazole + ADP + 2 H+ + Phosphate  (cytosol)
   Genes: k141_106_24

8. Phosphoribosylaminoimidazole carboxymutase (AIRCrb)
   5-Carboxyamino-1-(5-phospho-D-ribosyl)imidazole => 5-amino-1-(5-phospho-D-ribosyl)imidazole-4-carboxylate  (cytosol)
   Genes: k141_106_23

9. Anthranilate synthase (NH3) (ANSN)
   Chorismate + Ammonia => Anthranilate + H2O + Pyruvate  (cytosol)
   Genes: k141_22_173 and k141_97_99

10. Pyruvate acetaldehydetransferase (decarboxylating) (ACLSa_1)
   2 H+ + Pyruvate + Thiamine diphosphate => 2-(alpha-Hydroxyethyl)thiamine diphosphate + CO2  (cytosol)
   Genes: k141_105_77 and k141_19_29 and k141_79_253

11. 2-aceto-2-hydroxybutanoate synthase (ACHBS2)
   2-(alpha-Hydroxyethyl)thiamine diphosphate + 2-Oxobutanoate => (S)-2-Aceto-2-hydroxybutanoate + H+ + Thiamine diphosphate  (cytosol)
   Genes: k141_105_77 and k141_19_29 and k141_79_253

12. PDC
   2-(alpha-Hydroxyethyl)thiamine diphosphate <=> Acetaldehyde + Thiamine diphosphate  (cytosol)

13. Biomass reaction (Growth)
   0.000223 10-Formyltetrahydrofolate + 0.513689 L-Alanine + 0.000223 S-Adenosyl-L-methionine + 0.295792 L-Arginine + 0.241055 L-Asparagine + 0.241055 L-Aspartate + 54.1248 ATP + 0.005205 Calcium + 0.005205 Chloride + 0.000576 Coenzyme A + 0.0001 Co2+ + 0.133508 CTP + 0.000709 Copper + 0.09158 L-Cysteine + 0.026166 DATP + 0.027017 DCTP + 0.027017 DGTP + 0.026166 DTTP + 0.000223 Flavin adenine dinucleotide oxidized + 0.006715 Fe2+ + 0.007808 Iron (Fe3+) + 0.26316 L-Glutamine + 0.26316 L-Glutamate + 0.612638 Glycine + 0.215096 GTP + 48.6015 H2O + 0.094738 L-Histidine + 0.290529 L-Isoleucine + 0.195193 Potassium + 0.450531 L-Leucine + 0.343161 L-Lysine + 0.153686 L-Methionine + 0.008675 Magnesium + 0.000223 5,10-Methylenetetrahydrofolate + 0.000691 Manganese + 0.0001 Menaquinol 8 + 0.001831 Nicotinamide adenine dinucleotide + 0.000447 Nicotinamide adenine dinucleotide phosphate + 0.185265 L-Phenylalanine + 0.221055 L-Proline + 0.000223 Pyridoxal 5'-phosphate + 0.000223 Riboflavin C17H20N4O6 + 0.215792 L-Serine + 0.004338 Sulfate + 0.000223 5,6,7,8-Tetrahydrofolate + 0.000223 Thiamine diphosphate + 0.253687 L-Threonine + 0.056843 L-Tryptophan + 0.137896 L-Tyrosine + 0.1 Undecaprenyl-diphospho-N-acetylmuramoyl-(N-acetylglucosamine)-L-ala-D-glu-meso-2,6-diaminopimeloyl-D-ala-D-ala + 0.144104 UTP + 0.423162 L-Valine + 0.000341 Zinc => 53.95 ADP + 53.95 H+ + 53.9457 Phosphate + 0.773903 Diphosphate  (cytosol)

14. Acetolactate synthase (ACLSb_1)
   2-(alpha-Hydroxyethyl)thiamine diphosphate + Pyruvate => (S)-2-Acetolactate + H+ + Thiamine diphosphate  (cytosol)
   Genes: k141_105_77 and k141_19_29 and k141_79_253

15. L-alanine dehydrogenase (ALAD_L2)
   2 H+ + Nicotinamide adenine dinucleotide - reduced + Ammonia + Pyruvate => L-Alanine + H2O + Nicotinamide adenine dinucleotide  (cytosol)
   Genes: k141_29_367

16. L-asparaginase (ASNN_1)
   L-Asparagine + H2O => L-Aspartate + H+ + Ammonia  (cytosol)
   Genes: k141_23_61

17. L-aspartate oxidase (deaminating; oxaloacetate) (ASPO5_2)
   L-Aspartate + H2O + O2 => Hydrogen peroxide + H+ + Ammonia + Oxaloacetate  (cytosol)
   Genes: k141_94_127

18. Catalase  periplasm (CATpp)
   2 Hydrogen peroxide => 2 H2O + O2  (periplasm)
   Genes: k141_29_238

19. Carbamate kinase (CBMK4)
   ATP + CO2 + Ammonia => ADP + Carbamoyl phosphate + H+  (cytosol)
   Genes: k141_106_25

20. CTP synthase (NH3) (CTPS1_2)
   ATP + Ammonia + UTP => ADP + CTP + H+ + Phosphate  (cytosol)
   Genes: k141_71_386

21. Cyanate aminohydrolase (CYNTAH_1)
   Cyanate + 2 H+ + Bicarbonate => 2 CO2 + Ammonia  (cytosol)
   Genes: k141_85_56

22. Dihydromonapterin reductase (DHMPTRx)
   Dihydromonapterin + H+ + Nicotinamide adenine dinucleotide - reduced => Nicotinamide adenine dinucleotide + Tetrahydromonapterin  (cytosol)
   Genes: k141_27_6

23. Diaminohydroxyphosphoribosylaminopyrimidine deaminase (DHPPDA_2)
   2 5 Diamino 6 hydroxy 4 5 phosphoribosylamino pyrimidine + H2O => 5-Amino-6-(5'-phosphoribosylamino)uracil + Ammonia  (cytosol)
   Genes: k141_108_82

24. FGFT
   N2-Formyl-N1-(5-phospho-D-ribosyl)glycinamide + 2 H+ + 5,6,7,8-Tetrahydrofolate => N1-(5-Phospho-D-ribosyl)glycinamide + H2O + 5,10-Methenyltetrahydrofolate  (cytosol)
   Genes: k141_29_120 or k141_94_49

25. Flavodoxin reductase (NADPH) (FLDR), EC 1.19.1.1
   Flavodoxin (oxidized) - obsolete + H+ + Nicotinamide adenine dinucleotide phosphate - reduced => Flavodoxin (reduced) - obsolete + Nicotinamide adenine dinucleotide phosphate  (cytosol)
   Genes: (k141_57_55 and k141_71_260) or (k141_57_55 and k141_73_58)

26. Carboxylic acid dissociation (H2CO3D2)
   H+ + Bicarbonate <=> Carbonic acid  (cytosol)
   Genes: none (spontaneous)

27. Histidinol dehydrogenase (HISTDa_1)
   L-Histidinol + Nicotinamide adenine dinucleotide => 2 H+ + L-Histidinal + Nicotinamide adenine dinucleotide - reduced  (cytosol)
   Genes: k141_59_224

28. Histidinal dehydrogenase (HISTDb_1)
   H2O + L-Histidinal + Nicotinamide adenine dinucleotide => H+ + L-Histidine + Nicotinamide adenine dinucleotide - reduced  (cytosol)
   Genes: k141_59_224

29. Hydroxymethylbilane synthase (HMBS_1)
   H2O + 4 Porphobilinogen => 4 H+ + Hydroxymethylbilane + 4 Ammonia  (cytosol)
   Genes: k141_51_50

30. Malolactic enzyme (MALLAC)
   H+ + L-Malate => CO2 + L-Lactate  (cytosol)
   Genes: k141_17_15

31. 2C-methyl-D-erythritol 2,4 cyclodiphosphate dehydratase (FRDX) (MECDPDH3_syn)
   2-C-methyl-D-erythritol 2,4-cyclodiphosphate + 2 Reduced ferredoxin + H+ => 2 Oxidized ferredoxin + 1-hydroxy-2-methyl-2-(E)-butenyl 4-diphosphate + H2O  (cytosol)
   Genes: k141_94_68

32. NADH peroxidase (NADHPO), EC 1.11.1.1
   Hydrogen peroxide + H+ + Nicotinamide adenine dinucleotide - reduced => 2 H2O + Nicotinamide adenine dinucleotide  (cytosol)
   Genes: k141_71_460 or (k141_14_42 and k141_14_43)

33. NADH oxidase (NOX), EC 1.6.3.1, 1.6.3.3
   H+ + Nicotinamide adenine dinucleotide - reduced + O2 => Hydrogen peroxide + Nicotinamide adenine dinucleotide  (cytosol)
   Genes: k141_14_42 or k141_71_460

34. Phosphonate hydrogenase (periplasm) (PPTHpp)
   H2O + Phosphonate => Hydrogen + Phosphate  (periplasm)
   Genes: k141_108_113

35. Prenyl transferase (PREN)
   Farnesyl diphosphate + 4 Isopentenyl diphosphate => All-trans-Heptaprenyl diphosphate + 4 Diphosphate  (cytosol)
   Genes: k141_0_80

36. L-threonine deaminase (THRD_L_1)
   L-Threonine => 2-Oxobutanoate + H+ + Ammonia  (cytosol)
   Genes: k141_19_25

37. Thymidine kinase GTPThymidine (TMDK2)
   GTP + Thymidine => DTMP + GDP + H+  (cytosol)
   Genes: k141_97_73

38. Tryptophan synthase (TRPS3_1)
   C'-(3-Indolyl)-glycerol 3-phosphate => Glyceraldehyde 3-phosphate + Indole  (cytosol)
   Genes: k141_97_95 and k141_97_96

39. Tryptophan synthase (TRPS2_1)
   Indole + L-Serine <=> H2O + L-Tryptophan  (cytosol)
   Genes: k141_97_95 and k141_97_96

40. Phosphoadenylyl selenate reductase  glutaredoxin (ADSELR2)
   3'-Phosphoadenylylselenate + Glutaredoxin (reduced) => Glutaredoxin (oxidized) + 2 H+ + Adenosine 3',5'-bisphosphate + Selenite  (cytosol)
   Genes: k141_83_82

41. Glutaredoxin reductase (GRXR), EC 1.8.4.2
   Glutaredoxin (oxidized) + 2 Reduced glutathione => Glutaredoxin (reduced) + Oxidized glutathione  (cytosol)
   Genes: k141_23_38 or k141_29_315 or k141_81_37 or k141_83_82

42. Glutamine synthetase (GLNS_1)
   ATP + L-Glutamate + Ammonia => ADP + L-Glutamine + Phosphate  (cytosol)
   Genes: k141_96_4

43. Glutaminase (GLUN_1)
   L-Glutamine + H2O => L-Glutamate + H+ + Ammonia  (cytosol)
   Genes: k141_40_23

44. Glutamyl tRNA synthetase (GLUTRS_2)
   ATP + L-Glutamate + TRNA (Glu) => AMP + L-Glutamyl-tRNA(Glu) + Diphosphate  (cytosol)
   Genes: k141_105_54

45. Glycine oxidoreductase (NADH) (GOR1)
   Glyoxylate + 2 H+ + Nicotinamide adenine dinucleotide - reduced + Ammonia => Glycine + H2O + Nicotinamide adenine dinucleotide  (cytosol)
   Genes: k141_29_367

46. Glycine oxidase (GOX)
   Glycine + H2O + O2 => Glyoxylate + Hydrogen peroxide + H+ + Ammonia  (cytosol)
   Genes: k141_80_17

Genes: k141_17_16, k141_105_77, k141_19_29, k141_79_253, k141_76_6, k141_79_290, k141_106_47, k141_19_17, k141_95_6, k141_83_82, k141_106_24, k141_106_23, k141_29_367, k141_22_173, k141_97_99, k141_23_61, k141_94_127, k141_29_238, k141_106_25, k141_71_386, k141_85_56, k141_27_6, k141_108_82, k141_29_120, k141_94_49, k141_57_55, k141_71_260, k141_73_58, k141_96_4, k141_40_23, k141_105_54, k141_80_17, k141_23_38, k141_29_315, k141_81_37, k141_59_224, k141_51_50, k141_17_15, k141_94_68, k141_71_460, k141_14_42, k141_14_43, k141_108_113, k141_0_80, k141_19_25, k141_97_73, k141_97_95, k141_97_96